KBase model GCF_001028645.1: Fatty acid biosynthesis
Organism: Staphylococcus capitis subsp. capitis
29 reactions and 13 genes.
The model file names no subsystems; reactions are grouped by the subsystem or pathway that their identifiers have in BiGG, VMH, KEGG or MetaCyc, so a group may be only a fragment of its pathway.

reaction | equation | compartment | EC | gene rule | PMID
rxn06672_c0: biotin-carboxyl-carrier-protein:carbon-dioxide ligase (ADP-forming) | ATP + H2CO3 + Holo-[carboxylase] <=> ADP + Phosphate + H+ + Carboxybiotin-carboxyl-carrier protein | cytosol | 6.3.4.14 | ayp1020_RS03740 and ayp1020_RS04035 and ayp1020_RS04040 | -
rxn05324_c0: Dodecanoyl-[acyl-carrier protein]:malonyl-CoA C-acyltransferase(decarboxylating, oxoacyl- and enoyl-reducing) | NADH + 2 H+ + (2E)-Dodecenoyl-[acp] => NAD + Dodecanoyl-ACP | cytosol | 1.3.1.9, 2.3.1.86 | ayp1020_RS01315 | -
rxn05345_c0: dodecanoyl-[acyl-carrier-protein]:malonyl-[acyl-carrier-protein] C-acyltransferase (decarboxylating) | Dodecanoyl-ACP + Malonyl-acyl-carrierprotein- => CO2 + 3-oxotetradecanoyl-acp + ACP | cytosol | 2.3.1.179, 2.3.1.180, 2.3.1.41 | ayp1020_RS01205 and ayp1020_RS01210 | -
rxn05342_c0: (3R)-3-Hydroxytetradecanoyl-[acyl-carrier-protein]:NADP+ oxidoreductase | NADP + HMA <=> NADPH + 3-oxotetradecanoyl-acp | cytosol | 1.1.1.100, 2.3.1.85, 2.3.1.86 | ayp1020_RS02635 and ayp1020_RS11245 | -
rxn05458_c0: [Acyl-carrier-protein] acetyltransferase | CoA + H+ + hexadecanoyl-acp <=> Palmitoyl-CoA + ACP | cytosol | - | ayp1020_RS02630 | -
rxn05465_c0: Malonyl-CoA:[acyl-carrier-protein] S-malonyltransferase | H+ + Malonyl-CoA + ACP <=> CoA + Malonyl-acyl-carrierprotein- | cytosol | 2.3.1.39, 2.3.1.85, 2.3.1.86 | ayp1020_RS02630 | -
rxn05346_c0: butyryl-[acyl-carrier protein]:malonyl-[acyl-carrier-protein] C-acyltransferase (decarboxylating) | Butyryl-ACP + Malonyl-acyl-carrierprotein- => CO2 + 3-Oxohexanoyl-[acp] + ACP | cytosol | 2.3.1.179, 2.3.1.180, 2.3.1.41 | ayp1020_RS01205 and ayp1020_RS01210 | -
rxn05337_c0: (3R)-3-Hydroxyhexanoyl-[acyl-carrier-protein]:NADP+ oxidoreductase | NADP + D-3-Hydroxyhexanoyl-[acp] <=> NADPH + 3-Oxohexanoyl-[acp] | cytosol | 1.1.1.100, 2.3.1.85, 2.3.1.86 | ayp1020_RS02635 and ayp1020_RS11245 | -
rxn05349_c0: acetyl-CoA:[acyl-carrier-protein] S-acetyltransferase | Acetyl-CoA + ACP <=> CoA + Acetyl-ACP | cytosol | 2.3.1.179, 2.3.1.180, 2.3.1.38 | ayp1020_RS01205 and ayp1020_RS01210 | -
rxn05347_c0: Acyl-[acyl-carrier-protein]:malonyl-[acyl-carrier-protein] C-acyltransferase (decarboxylating) | Malonyl-acyl-carrierprotein- + Acetyl-ACP => CO2 + Acetoacetyl-ACP + ACP | cytosol | 2.3.1.179, 2.3.1.180, 2.3.1.41 | ayp1020_RS01205 and ayp1020_RS01210 | -
rxn05339_c0: (3R)-3-Hydroxybutanoyl-[acyl-carrier protein]:NADP+ oxidoreductase | NADP + (R)-3-Hydroxybutanoyl-[acyl-carrier protein] <=> NADPH + Acetoacetyl-ACP | cytosol | 1.1.1.100, 2.3.1.85, 2.3.1.86 | ayp1020_RS02635 and ayp1020_RS11245 | -
rxn05350_c0: hexanoyl-[acyl-carrier protein]:malonyl-[acyl-carrier-protein] C-acyltransferase (decarboxylating) | H+ + Hexanoyl-ACP + Malonyl-acyl-carrierprotein- => CO2 + 3-oxooctanoyl-acp + ACP | cytosol | 2.3.1.179, 2.3.1.180, 2.3.1.41 | ayp1020_RS01205 and ayp1020_RS01210 | -
rxn05341_c0: (3R)-3-Hydroxyoctanoyl-[acyl-carrier-protein]:NADP+ oxidoreductase | NADP + (R)-3-Hydroxyoctanoyl-[acyl-carrier protein] <=> NADPH + H+ + 3-oxooctanoyl-acp | cytosol | 1.1.1.100, 2.3.1.85, 2.3.1.86 | ayp1020_RS02635 and ayp1020_RS11245 | -
rxn05348_c0: Decanoyl-[acyl-carrier protein]:malonyl-[acyl-carrier-protein] C-acyltransferase (decarboxylating) | Decanoyl-ACP + Malonyl-acyl-carrierprotein- => CO2 + 3-oxododecanoyl-acp + ACP | cytosol | 2.3.1.179, 2.3.1.180, 2.3.1.41 | ayp1020_RS01205 and ayp1020_RS01210 | -
rxn05340_c0: (3R)-3-Hydroxydodecanoyl-[acyl-carrier-protein]:NADP+ oxidoreductase | NADP + D-3-Hydroxydodecanoyl-[acp] <=> NADPH + 3-oxododecanoyl-acp | cytosol | 1.1.1.100, 2.3.1.85, 2.3.1.86 | ayp1020_RS02635 and ayp1020_RS11245 | -
rxn05344_c0: Tetradecanoyl-[acyl-carrier protein]:malonyl-[acyl-carrier-protein] C-acyltransferase (decarboxylating) | Myristoyl-ACP + Malonyl-acyl-carrierprotein- => CO2 + 3-oxohexadecanoyl-acp + ACP | cytosol | 2.3.1.179, 2.3.1.180, 2.3.1.41 | ayp1020_RS01205 and ayp1020_RS01210 | -
rxn05336_c0: (3R)-3-Hydroxypalmitoyl-[acyl-carrier-protein]:NADP+ oxidoreductase | NADP + R-3-hydroxypalmitoyl-acyl-carrierprotein- <=> NADPH + 3-oxohexadecanoyl-acp | cytosol | 1.1.1.100, 2.3.1.85, 2.3.1.86 | ayp1020_RS02635 and ayp1020_RS11245 | -
rxn05343_c0: Octanoyl-[acyl-carrier protein]:malonyl-[acyl-carrier-protein] C-acyltransferase (decarboxylating) | Octanoyl-ACP + Malonyl-acyl-carrierprotein- => CO2 + 3-oxodecanoyl-acp + ACP | cytosol | 2.3.1.179, 2.3.1.180, 2.3.1.41 | ayp1020_RS01205 and ayp1020_RS01210 | -
rxn05338_c0: (3R)-3-Hydroxydecanoyl-[acyl-carrier-protein]:NADP+ oxidoreductase | NADP + (R)-3-Hydroxydecanoyl-[acyl-carrier protein] <=> NADPH + H+ + 3-oxodecanoyl-acp | cytosol | 1.1.1.100, 2.3.1.85, 2.3.1.86 | ayp1020_RS02635 and ayp1020_RS11245 | -
rxn05327_c0: Decanoyl-[acyl-carrier protein]:malonyl-CoA C-acyltransferase(decarboxylating, oxoacyl- and enoyl-reducing) | NADH + 2 H+ + (2E)-Decenoyl-[acp] => NAD + Decanoyl-ACP | cytosol | 1.3.1.9, 2.3.1.86 | ayp1020_RS01315 | -
rxn05322_c0: Butyryl-[acyl-carrier protein]:malonyl-CoA C-acyltransferase(decarboxylating, oxoacyl- and enoyl-reducing) | NADH + 2 H+ + But-2-enoyl-[acyl-carrier protein] => NAD + Butyryl-ACP | cytosol | 1.3.1.9, 2.3.1.86 | ayp1020_RS01315 | -
rxn07579_c0: rxn07579 | NADH + H+ + (2E)-Octadecenoyl-[acp] <=> NAD + Stearoyl-[acyl-carrier protein] | cytosol | 1.3.1.-, 1.3.1.9 | ayp1020_RS01315 | -
rxn09450_c0: fatty-acid--CoA ligase (hexadecenoate), peroxisomal | ATP + CoA + hexadecenoate => PPi + AMP + Hexadecenoyl-CoA | cytosol | - | ayp1020_RS09525 and ayp1020_RS11320 | -
rxn05325_c0: Octanoyl-[acyl-carrier protein]:malonyl-CoA C-acyltransferase(decarboxylating, oxoacyl- and enoyl-reducing) | NADH + H+ + (2E)-Octenoyl-[acp] => NAD + Octanoyl-ACP | cytosol | 1.3.1.9, 2.3.1.86 | ayp1020_RS01315 | -
rxn00947_c0: Palmitate:CoA ligase (AMP-forming) | ATP + CoA + Palmitate => PPi + AMP + H+ + Palmitoyl-CoA | cytosol | 6.2.1.3 | ayp1020_RS09525 and ayp1020_RS11320 | -
rxn00533_c0: Acetyl-CoA:carbon-dioxide ligase (ADP-forming) | ATP + Acetyl-CoA + H2CO3 <=> ADP + Phosphate + H+ + Malonyl-CoA | cytosol | 6.4.1.2 | ayp1020_RS04405 or ayp1020_RS04410 | -
rxn05328_c0: Hexadecanoyl-[acyl-carrier protein]:malonyl-CoA C-acyltransferase(decarboxylating, oxoacyl- and enoyl-reducing) | NADH + H+ + (2E)-Hexadecenoyl-[acp] => NAD + hexadecanoyl-acp | cytosol | 1.3.1.9, 2.3.1.86 | ayp1020_RS01315 | -
rxn05323_c0: Tetradecanoyl-[acyl-carrier protein]:malonyl-CoA C-acyltransferase(decarboxylating, oxoacyl- and enoyl-reducing) | NADH + 2 H+ + (2E)-Tetradecenoyl-[acp] => NAD + Myristoyl-ACP | cytosol | 1.3.1.9, 2.3.1.86 | ayp1020_RS01315 | -
rxn05326_c0: Hexanoyl-[acyl-carrier protein]:malonyl-CoA C-acyltransferase(decarboxylating, oxoacyl- and enoyl-reducing) | NADH + H+ + (2E)-Hexenoyl-[acp] => NAD + Hexanoyl-ACP | cytosol | 1.3.1.9, 2.3.1.86 | ayp1020_RS01315 | -

Genes: ayp1020_RS01205, ayp1020_RS01210, ayp1020_RS03740, ayp1020_RS04035, ayp1020_RS04040, ayp1020_RS01315, ayp1020_RS02630, ayp1020_RS02635, ayp1020_RS11245, ayp1020_RS09525, ayp1020_RS11320, ayp1020_RS04405, ayp1020_RS04410